One subsystem of KBase model GCF_000816345.1, a genome-scale metabolic model of Campylobacter volucris LMG 24379: 9 reactions and 9 genes.
The model file names no subsystems; reactions are grouped by the subsystem or pathway that their identifiers have in BiGG, VMH, KEGG or MetaCyc, so a group may be only a fragment of its pathway.

reaction | equation | compartment | EC | gene rule | PMID
(S)-1-pyrroline-5-carboxylate:NAD+ oxidoreductase | 2 H2O + NAD + 1-Pyrroline-5-carboxylate <=> NADH + L-Glutamate + H+ | cytosol | 1.5.1.12 | CVOL_RS01770 | -
L-glutamine:D-fructose-6-phosphate isomerase (deaminating) | L-Glutamine + D-fructose-6-phosphate <=> L-Glutamate + D-Glucosamine phosphate | cytosol | 2.6.1.16 | CVOL_RS02080 | -
L-Glutamate:ammonia ligase (ADP-forming) | ATP + NH3 + L-Glutamate => ADP + Phosphate + L-Glutamine + H+ | cytosol | 6.3.1.2 | CVOL_RS04925 | -
L-aspartate:L-glutamine amido-ligase (AMP-forming) | H2O + ATP + L-Aspartate + L-Glutamine => PPi + AMP + L-Glutamate + 2 H+ + L-Asparagine | cytosol | 6.3.5.4 | - | -
L-Aspartate:2-oxoglutarate aminotransferase | 2-Oxoglutarate + L-Aspartate <=> L-Glutamate + Oxaloacetate | cytosol | 2.6.1.1 | CVOL_RS07025 and CVOL_RS02610 | -
L-Asparagine amidohydrolase | H2O + L-Asparagine => NH3 + L-Aspartate | cytosol | 3.5.1.1, 3.5.1.38 | CVOL_RS00400 | -
L-Citrulline:L-aspartate ligase (AMP-forming) | ATP + L-Aspartate + Citrulline <=> PPi + AMP + 2 H+ + L-Argininosuccinate | cytosol | 6.3.4.5 | CVOL_RS03755 | -
2-(Nomega-L-arginino)succinate arginine-lyase (fumarate-forming) | L-Argininosuccinate <=> L-Arginine + Fumarate | cytosol | 4.3.2.1 | CVOL_RS01355 | -
L-Aspartate ammonia-lyase | L-Aspartate <=> NH3 + Fumarate | cytosol | 3.5.1.38, 4.3.1.1 | CVOL_RS00670 | -

Genes: CVOL_RS01355, CVOL_RS02080, CVOL_RS01770, CVOL_RS04925, CVOL_RS07025, CVOL_RS02610, CVOL_RS03755, CVOL_RS00400, CVOL_RS00670

Subsystem: Alanine, aspartate and glutamate metabolism